One subsystem of AGORA2 Escherichia coli B799, a genome-scale metabolic model of Escherichia coli B799, version 2.01: 19 reactions and 12 genes.

1. 8-amino-7-oxononanoate synthase, EC 2.3.1.47
   L-alanine + H+ + Pimeloyl-CoA ⇌ 8-Amino-7-oxononanoate + CO2 + CoA  (cytosol)
   MetaNetX MNXR733

2. adenosylmethionine-8-amino-7-oxononanoate transaminase, EC 2.6.1.62
   8-Amino-7-oxononanoate + S-Adenosyl-L-methionine ⇌ S-Adenosyl-4-methylthio-2-oxobutanoate + 7,8-Diaminononanoate  (cytosol)
   Genes: 550682.3.3295.peg
   MetaNetX MNXR700

3. dethiobiotin synthase, EC 6.3.3.3
   ATP + CO2 + 7,8-Diaminononanoate → ADP + Dethiobiotin + 3 H+ + phosphate  (cytosol)
   Genes: 550682.3.3299.peg or 550682.3.53.peg
   MetaNetX MNXR1455

4. Biotin synthase, EC 2.8.1.6
   S-Adenosyl-L-methionine + Dethiobiotin + Sulfur → Biotin + 5-Deoxyadenosine + H+ + L-methionine  (cytosol)
   Genes: 550682.3.3296.peg
   MetaNetX MNXR81823

5. Biotin-amide amidohydrolase
   Biotin amide + H2O ⇌ Biotin + Ammonium  (cytosol)
   Genes: ESTG_RS11655 or WP_001298964.1

6. Biotin sulfoxide reductase, EC 1.-.-.-
   d-biotin d-sulfoxide + H+ + NADH → Biotin + H2O + NAD+  (cytosol)
   Genes: ESTG_RS13870
   MetaNetX MNXR26767

7. Biotin sulfoxide reductase, EC 1.-.-.-
   d-biotin d-sulfoxide + H+ + NADPH → Biotin + H2O + NADP+  (cytosol)
   Genes: ESTG_RS13870
   MetaNetX MNXR26768

8. biotin-carboxyl-carrier-protein:carbon-dioxide ligase (ADP-forming)
   Holocarboxylase (biotin covalent bound to Lys residue of apoC) + ATP + Bicarbonate → ADP + Carboxybiotin-carboxyl-carrier protein + H+ + phosphate  (cytosol)
   Genes: (ESTG_RS15250 and unknown gene and ESTG_RS15245 and ESTG_RS11580) or WP_000815539.1

9. Biotinidase (Biotin), EC 3.5.1.12
   Biocytin + H2O → Biotin + L-lysine  (cytosol)
   Genes: ESTG_RS11655 or WP_001298964.1
   MetaNetX MNXR96331

10. Malonyl-CoA methyltransferase BioC, EC 2.1.1.197
   S-Adenosyl-L-methionine + Malonyl-CoA → S-Adenosyl-L-homocysteine + Malonyl-CoA methyl ester  (cytosol)

11. Malonyl-CoA condensation catalyzed by FabH
   H+ + Malonyl-[acyl-carrier protein] + Malonyl-CoA methyl ester → 3-ketoglutaryl-ACP methyl ester + CO2 + CoA  (cytosol)

12. 3-ketoacyl-ACP-reductase (FabG)
   3-ketoglutaryl-ACP methyl ester + H+ + NADPH → 3-hydroxyglutaryl-ACP methyl ester + NADP+  (cytosol)

13. 3-hydroxyacyl-ACP-dehydratase (FabZ)
   3-hydroxyglutaryl-ACP methyl ester → Enoylglutaryl-ACP methyl ester + H2O  (cytosol)

14. Enoyl-ACP-reductase (FabI)
   Enoylglutaryl-ACP methyl ester + H+ + NADPH → Glutaryl-ACP methyl ester + NADP+  (cytosol)

15. Glutaryl-ACP condensation catalyzed by FabB or FabF
   Glutaryl-ACP methyl ester + H+ + Malonyl-[acyl-carrier protein] → 3-ketopimeloyl-ACP methyl ester + acyl carrier protein + CO2  (cytosol)

16. 3-ketoacyl-ACP-reductase (FabG)
   3-ketopimeloyl-ACP methyl ester + H+ + NADPH → 3-hydroxypimeloyl-ACP methyl ester + NADP+  (cytosol)

17. 3-hydroxyacyl-ACP-dehydratase (FabZ)
   3-hydroxypimeloyl-ACP methyl ester → Enoylpimeloyl-ACP methyl ester + H2O  (cytosol)

18. Enoyl-ACP-reductase (FabI)
   Enoylpimeloyl-ACP methyl ester + H+ + NADPH → NADP+ + Pimeloyl-ACP methyl ester  (cytosol)

19. Cleavage of ester from pimeloyl-ACP methyl ester (BioH), EC 3.1.1.85
   H2O + Pimeloyl-ACP methyl ester → H+ + methanol + Pimeloyl-ACP  (cytosol)
   Genes: 550682.3.2246_4.peg

Subsystem: Biotin metabolism